# Glycolysis / Gluconeogenesis - Candidatus Portiera aleyrodidarum BT-QVLC
KEGG pathway plo00010
Organism: Candidatus Portiera aleyrodidarum BT-QVLC (Prokaryotes > Bacteria > other Gammaproteobacteria > Portiera)
Genes are placed on KEGG's reference pathway by orthology. The organism may not use every step.
Class: Metabolism > Carbohydrate metabolism

Pyruvate oxidation, pyruvate => acetyl-CoA (module M00307, complete in this genome):
1. Pyruvate + Thiamin diphosphate => 2-(alpha-Hydroxyethyl)thiamine diphosphate. Pyruvate + Thiamin diphosphate <=> 2-(alpha-Hydroxyethyl)thiamine diphosphate + CO2 (R00014, EC 1.2.4.1). Catalysed by pyruvate dehydrogenase E1 component: C548_139.
2. 2-(alpha-Hydroxyethyl)thiamine diphosphate + Enzyme N6-(lipoyl)lysine <=> [Dihydrolipoyllysine-residue acetyltransferase] S-acetyldihydrolipoyllysine + Thiamin diphosphate (R03270, EC 1.2.4.1). Catalysed by pyruvate dehydrogenase E1 component: C548_139.
3. [Dihydrolipoyllysine-residue acetyltransferase] S-acetyldihydrolipoyllysine <=> Acetyl-CoA + Enzyme N6-(dihydrolipoyl)lysine. Acetyl-CoA + Enzyme N6-(dihydrolipoyl)lysine <=> CoA + [Dihydrolipoyllysine-residue acetyltransferase] S-acetyldihydrolipoyllysine (R02569, EC 2.3.1.12). Catalysed by pyruvate dehydrogenase E2 component (dihydrolipoyllysine-residue acetyltransferase): C548_138.
* Alternative to steps 1-3: Pyruvate => Acetyl-CoA. Pyruvate + CoA + NAD+ <=> Acetyl-CoA + CO2 + NADH + H+ (R00209, EC 1.2.1.104). Catalysed by pyruvate dehydrogenase E1 component: C548_139; dihydrolipoyl dehydrogenase: C548_112; pyruvate dehydrogenase E2 component (dihydrolipoyllysine-residue acetyltransferase): C548_138.
4. Enzyme N6-(dihydrolipoyl)lysine <=> Enzyme N6-(lipoyl)lysine. Enzyme N6-(dihydrolipoyl)lysine + NAD+ <=> Enzyme N6-(lipoyl)lysine + NADH + H+ (R07618, EC 1.8.1.4). Catalysed by dihydrolipoyl dehydrogenase: C548_112.

Further reactions:
* alpha-D-Glucose => alpha-D-Glucose 6-phosphate. ATP + alpha-D-Glucose <=> ADP + alpha-D-Glucose 6-phosphate (R01786, EC 2.7.1.2). Catalysed by glucokinase: C548_204.
* beta-D-Glucose => beta-D-Glucose 6-phosphate. ATP + beta-D-Glucose <=> ADP + beta-D-Glucose 6-phosphate (R01600, EC 2.7.1.2). Catalysed by glucokinase: C548_204.

Modules complete in this genome:
* Pyruvate oxidation, pyruvate => acetyl-CoA (M00307)
